Biosynthesis of secondary metabolites - Brevundimonas sp. SGAir0440 (part 2 of 3)
KEGG pathway brev01110
Organism: Brevundimonas sp. SGAir0440 (Prokaryotes > Bacteria > Alphaproteobacteria > Brevundimonas)
Projected from a reference pathway through KEGG orthologs, so not all of it need apply to this organism.

[Lysine biosynthesis, DAP aminotransferase pathway, aspartate => lysine (module M00527, partly present)]
(3) L-Aspartate 4-semialdehyde <=> (2S,4S)-4-Hydroxy-2,3,4,5-tetrahydrodipicolinate. L-Aspartate 4-semialdehyde + Pyruvate <=> (2S,4S)-4-Hydroxy-2,3,4,5-tetrahydrodipicolinate + H2O (R10147, EC 4.3.3.7). Catalysed by 4-hydroxy-tetrahydrodipicolinate synthase: E7T10_09900.
(4) (2S,4S)-4-Hydroxy-2,3,4,5-tetrahydrodipicolinate <=> 2,3,4,5-Tetrahydrodipicolinate. 2,3,4,5-Tetrahydrodipicolinate + NAD+ + H2O <=> (2S,4S)-4-Hydroxy-2,3,4,5-tetrahydrodipicolinate + NADH + H+ (R04198, EC 1.17.1.8). Catalysed by 4-hydroxy-tetrahydrodipicolinate reductase: E7T10_01685. Alternatively: 2,3,4,5-Tetrahydrodipicolinate + NADP+ + H2O <=> (2S,4S)-4-Hydroxy-2,3,4,5-tetrahydrodipicolinate + NADPH + H+ (R04199, EC 1.17.1.8). Catalysed by 4-hydroxy-tetrahydrodipicolinate reductase: E7T10_01685.
(5) 2,3,4,5-Tetrahydrodipicolinate <=> LL-2,6-Diaminoheptanedioate. Reaction R07613. No gene is listed for this step.
(6) LL-2,6-Diaminoheptanedioate <=> meso-2,6-Diaminoheptanedioate (R02735, EC 5.1.1.7). Catalysed by diaminopimelate epimerase: E7T10_02020.
(7) meso-2,6-Diaminoheptanedioate <=> L-Lysine. meso-2,6-Diaminoheptanedioate <=> L-Lysine + CO2 (R00451, EC 4.1.1.20). Catalysed by diaminopimelate decarboxylase: lysA (E7T10_02760).

[Ubiquinone biosynthesis, prokaryotes, chorismate (+ polyprenyl-PP) => ubiquinol (module M00117, partly present)]
(1) Chorismate <=> 4-Hydroxybenzoate. Reaction R01302. No gene is listed for this step.
(2) 4-Hydroxybenzoate + all-trans-Polyprenyl diphosphate <=> 4-Hydroxy-3-polyprenylbenzoate. all-trans-Polyprenyl diphosphate + 4-Hydroxybenzoate <=> 4-Hydroxy-3-polyprenylbenzoate + Diphosphate (R05000, EC 2.5.1.39). Catalysed by 4-hydroxybenzoate polyprenyltransferase: E7T10_14555.
(3) 4-Hydroxy-3-polyprenylbenzoate <=> 2-Polyprenylphenol. 2-Polyprenylphenol + CO2 <=> 4-Hydroxy-3-polyprenylbenzoate (R04985, EC 4.1.1.98). Catalysed by 4-hydroxy-3-polyprenylbenzoate decarboxylase: E7T10_06615; flavin prenyltransferase: E7T10_06895.
(4) 2-Polyprenylphenol <=> 2-Polyprenyl-6-hydroxyphenol. Reaction R08768. No gene is listed for this step.
(5) 2-Polyprenyl-6-hydroxyphenol <=> 2-Polyprenyl-6-methoxyphenol. 2-Polyprenyl-6-hydroxyphenol + S-Adenosyl-L-methionine <=> 2-Polyprenyl-6-methoxyphenol + S-Adenosyl-L-homocysteine (R08769, EC 2.1.1.222). Catalysed by 2-polyprenyl-6-hydroxyphenyl methylase / 3-demethylubiquinone-9 3-methyltransferase: ubiG (E7T10_00840).
(6) 2-Polyprenyl-6-methoxyphenol <=> 2-Methoxy-6-all-trans-polyprenyl-1,4-benzoquinol. 2-Polyprenyl-6-methoxyphenol + Oxygen <=> 2-Methoxy-6-all-trans-polyprenyl-1,4-benzoquinol + H2O (R12658, EC 1.14.13.-). Catalysed by 2-octaprenyl-6-methoxyphenol hydroxylase: E7T10_01995.
(7) 2-Methoxy-6-all-trans-polyprenyl-1,4-benzoquinol <=> 5-Methoxy-2-methyl-3-(all-trans-polyprenyl)benzene-1,4-diol. S-Adenosyl-L-methionine + 2-Methoxy-6-all-trans-polyprenyl-1,4-benzoquinol <=> S-Adenosyl-L-homocysteine + 5-Methoxy-2-methyl-3-(all-trans-polyprenyl)benzene-1,4-diol (R09737, EC 2.1.1.201). Catalysed by demethylmenaquinone methyltransferase / 2-methoxy-6-polyprenyl-1,4-benzoquinol methylase: ubiE (E7T10_01380).
(8) 5-Methoxy-2-methyl-3-(all-trans-polyprenyl)benzene-1,4-diol <=> 3-Demethylubiquinol. 5-Methoxy-2-methyl-3-(all-trans-polyprenyl)benzene-1,4-diol + Reduced acceptor + Oxygen <=> 3-Demethylubiquinol + Acceptor + H2O (R12067, EC 1.14.99.60). Catalysed by 3-demethoxyubiquinol 3-hydroxylase: E7T10_04135.
(9) 3-Demethylubiquinol <=> Ubiquinol. S-Adenosyl-L-methionine + 3-Demethylubiquinol <=> S-Adenosyl-L-homocysteine + Ubiquinol (R12657, EC 2.1.1.64). Catalysed by 2-polyprenyl-6-hydroxyphenyl methylase / 3-demethylubiquinone-9 3-methyltransferase: ubiG.

[Siroheme biosynthesis, glutamyl-tRNA => siroheme (module M00846, partly present)]
(1) L-Glutamyl-tRNA(Glu) <=> (S)-4-Amino-5-oxopentanoate. Reaction R04109. No gene is listed for this step.
(2) (S)-4-Amino-5-oxopentanoate <=> 5-Aminolevulinate. Reaction R02272. No gene is listed for this step.
(3) 5-Aminolevulinate <=> Porphobilinogen. Reaction R00036 (hemB), as in step 4 of module M00121.
(4) Porphobilinogen <=> Hydroxymethylbilane. Reaction R00084 (hemC), as in step 5 of module M00121.
(5) Hydroxymethylbilane <=> Uroporphyrinogen III. Reaction R03165 (E7T10_15570), as in step 6 of module M00121.
(6) Uroporphyrinogen III <=> Precorrin 2. 2 S-Adenosyl-L-methionine + Uroporphyrinogen III <=> 2 S-Adenosyl-L-homocysteine + Precorrin 2 (R03194, EC 2.1.1.107). Catalysed by uroporphyrin-III C-methyltransferase / precorrin-2 dehydrogenase / sirohydrochlorin ferrochelatase: cobA (E7T10_06120).
(7) Precorrin 2 <=> Sirohydrochlorin. Precorrin 2 + NAD+ <=> Sirohydrochlorin + NADH + H+ (R03947, EC 1.3.1.76). Catalysed by uroporphyrin-III C-methyltransferase / precorrin-2 dehydrogenase / sirohydrochlorin ferrochelatase: cobA.
(8) Sirohydrochlorin <=> Siroheme. Siroheme + 2 H+ <=> Fe2+ + Sirohydrochlorin (R02864, EC 4.99.1.4). Catalysed by uroporphyrin-III C-methyltransferase / precorrin-2 dehydrogenase / sirohydrochlorin ferrochelatase: cobA.

[Ornithine-ammonia cycle (module M00978, partly present)]
(1) Ammonia <=> L-Glutamine. ATP + L-Glutamate + Ammonia <=> ADP + Orthophosphate + L-Glutamine (R00253, EC 6.3.1.2). Catalysed by glutamine synthetase: glnA (E7T10_09705).
(2) L-Glutamine <=> Carbamoyl phosphate. 2 ATP + L-Glutamine + HCO3- + H2O <=> 2 ADP + Orthophosphate + L-Glutamate + Carbamoyl phosphate (R00575, EC 6.3.5.5). Catalysed by carbamoyl-phosphate synthase large subunit: carB (E7T10_13935); carbamoyl-phosphate synthase small subunit: E7T10_14660.
(3) Carbamoyl phosphate <=> L-Citrulline. Carbamoyl phosphate + L-Ornithine <=> Orthophosphate + L-Citrulline (R01398, EC 2.1.3.3). Catalysed by ornithine carbamoyltransferase: argF (E7T10_03750).
(4) L-Citrulline <=> N-(L-Arginino)succinate. ATP + L-Citrulline + L-Aspartate <=> AMP + Diphosphate + N-(L-Arginino)succinate (R01954, EC 6.3.4.5). Catalysed by argininosuccinate synthase: E7T10_01115.
(5) N-(L-Arginino)succinate <=> L-Arginine. N-(L-Arginino)succinate <=> Fumarate + L-Arginine (R01086, EC 4.3.2.1). Catalysed by argininosuccinate lyase: argH (E7T10_02750).
(6) L-Arginine <=> CO2 + Ammonia. Reaction R13308. No gene is listed for this step.

[Pantothenate biosynthesis, valine/L-aspartate => pantothenate (module M00119, partly present)]
(1) L-Valine <=> 3-Methyl-2-oxobutanoic acid. Reaction R01214 (E7T10_05985), as in step 5 of module M00019.
(2) 3-Methyl-2-oxobutanoic acid <=> 2-Dehydropantoate. 5,10-Methylenetetrahydrofolate + 3-Methyl-2-oxobutanoic acid + H2O <=> Tetrahydrofolate + 2-Dehydropantoate (R01226, EC 2.1.2.11). Catalysed by 3-methyl-2-oxobutanoate hydroxymethyltransferase: panB (E7T10_11580).
(3) 2-Dehydropantoate <=> (R)-Pantoate. Reaction R02472. No gene is listed for this step.
(4) New starting compound: L-Aspartate <=> beta-Alanine. L-Aspartate <=> beta-Alanine + CO2 (R00489, EC 4.1.1.11). Catalysed by aspartate 1-decarboxylase: E7T10_13620.
(5) (R)-Pantoate + beta-Alanine <=> Pantothenate. ATP + (R)-Pantoate + beta-Alanine <=> AMP + Diphosphate + Pantothenate (R02473, EC 6.3.2.1). Catalysed by pantoate--beta-alanine ligase: E7T10_08695.

[Lutein biosynthesis, plants, lycopene => lutein (module M01040, partly present)]
(1) Lycopene <=> delta-Carotene. Reaction R06963. No gene is listed for this step.
(2) delta-Carotene <=> alpha-Carotene (R06962, EC 5.5.1.19). Catalysed by lycopene beta-cyclase: crtY.
(3) alpha-Carotene <=> Zeinoxanthin. alpha-Carotene + 2 Reduced ferredoxin + H+ + Oxygen <=> Zeinoxanthin + 2 Oxidized ferredoxin + H2O (R07530, EC 1.14.15.24). Catalysed by beta-carotene 3-hydroxylase: E7T10_10665.
(4) Zeinoxanthin <=> Lutein. Reaction R07531. No gene is listed for this step.

[Further reactions]
Delta7-Avenasterol <=> 5-Dehydroavenasterol. Delta7-Avenasterol + 2 Ferrocytochrome b5 + Oxygen + 2 H+ <=> 5-Dehydroavenasterol + 2 Ferricytochrome b5 + 2 H2O (R07486, EC 1.14.19.20). Catalysed by Delta7-sterol 5-desaturase: E7T10_10660.
Episterol <=> 5-Dehydroepisterol. Episterol + 2 Ferrocytochrome b5 + Oxygen + 2 H+ <=> 5-Dehydroepisterol + 2 Ferricytochrome b5 + 2 H2O (R07491, EC 1.14.19.20). Catalysed by Delta7-sterol 5-desaturase: E7T10_10660.
Acetyl-CoA <=> Acetoacetyl-CoA. 2 Acetyl-CoA <=> CoA + Acetoacetyl-CoA (R00238, EC 2.3.1.9). Catalysed by acetyl-CoA C-acetyltransferase: E7T10_00695, E7T10_02720, E7T10_04140, E7T10_05285.
trans-Anhydromevalonate 5-phosphate <=> Isopentenyl phosphate. trans-Anhydromevalonate 5-phosphate <=> Isopentenyl phosphate + CO2 (R12895, EC 4.1.1.126). Catalysed by flavin prenyltransferase: E7T10_06895.
2-Phosphoglycolate <=> Glycolate. 2-Phosphoglycolate + H2O <=> Glycolate + Orthophosphate (R01334, EC 3.1.3.18). Catalysed by phosphoglycolate phosphatase: E7T10_08660.
Hydrogen peroxide <=> Oxygen. 2 Hydrogen peroxide <=> Oxygen + 2 H2O (R00009, EC 1.11.1.6). Catalysed by catalase: E7T10_05890.
Hydroxypyruvate <=> D-Glycerate. D-Glycerate + NAD+ <=> Hydroxypyruvate + NADH + H+ (R01388, EC 1.1.1.26). Catalysed by glyoxylate reductase: E7T10_02935.
D-Glycerate <=> 3-Phospho-D-glycerate. ATP + D-Glycerate <=> ADP + 3-Phospho-D-glycerate (R01514, EC 2.7.1.31). Catalysed by D-glycerate 3-kinase: E7T10_01875.
Glycine <=> Ammonia. Glycine + Tetrahydrofolate + NAD+ <=> 5,10-Methylenetetrahydrofolate + Ammonia + CO2 + NADH + H+ (R01221, EC 1.4.1.27). Catalysed by glycine cleavage system P protein (glycine dehydrogenase) subunit 1: E7T10_06455; glycine cleavage system P protein (glycine dehydrogenase) subunit 2: E7T10_06450; dihydrolipoyl dehydrogenase: lpdA (E7T10_02135), lpdA (E7T10_03560), lpdA (E7T10_10115); glycine cleavage system T protein (aminomethyltransferase): gcvT (E7T10_06465); glycine cleavage system H protein: gcvH (E7T10_06460).
Demethylmenaquinol <=> Menaquinol. Demethylmenaquinol + S-Adenosyl-L-methionine <=> Menaquinol + S-Adenosyl-L-homocysteine (R09736, EC 2.1.1.163). Catalysed by demethylmenaquinone methyltransferase / 2-methoxy-6-polyprenyl-1,4-benzoquinol methylase: ubiE.
3,4-Dihydroxy-L-phenylalanine <=> 4,5-seco-Dopa. 3,4-Dihydroxy-L-phenylalanine + Oxygen <=> 4,5-seco-Dopa (R08836, EC 1.13.11.-). Catalysed by 4,5-DOPA dioxygenase extradiol: ygiD (E7T10_10190).
D-Fructose 6-phosphate <=> D-Mannose 6-phosphate. D-Mannose 6-phosphate <=> D-Fructose 6-phosphate (R00772, EC 5.3.1.8). Catalysed by mannose-1-phosphate guanylyltransferase / mannose-6-phosphate isomerase: E7T10_02245.
D-Mannose 6-phosphate <=> D-Mannose 1-phosphate (R01818, EC 5.4.2.8). Catalysed by phosphomannomutase / phosphoglucomutase: E7T10_02235.
D-Mannose 1-phosphate <=> GDP-mannose. GTP + D-Mannose 1-phosphate <=> Diphosphate + GDP-mannose (R00885, EC 2.7.7.13). Catalysed by mannose-1-phosphate guanylyltransferase / mannose-6-phosphate isomerase: E7T10_02245.
L-Galactose <=> L-Galactono-1,4-lactone. L-Galactose + NAD+ <=> L-Galactono-1,4-lactone + NADH + H+ (R07675, EC 1.1.1.122). Catalysed by D-threo-aldose 1-dehydrogenase: E7T10_03575.
Glycine <=> 5-Aminolevulinate. Succinyl-CoA + Glycine <=> 5-Aminolevulinate + CoA + CO2 (R00830, EC 2.3.1.37). Catalysed by 5-aminolevulinate synthase: hemA (E7T10_09470).
Anthraniloyl-CoA <=> 2-Methylquinolin-4-ol. Anthraniloyl-CoA + 2 Malonyl-CoA <=> 2-Methylquinolin-4-ol + 3 CO2 + 3 CoA (R12049, EC 2.3.1.-). Catalysed by acyl carrier protein: E7T10_08725.
Indoleglycerol phosphate <=> Indole. Indoleglycerol phosphate <=> Indole + D-Glyceraldehyde 3-phosphate (R02340, EC 4.2.1.20). Catalysed by tryptophan synthase alpha chain: E7T10_03985; tryptophan synthase beta chain: trpB.
L-Methionine <=> S-Adenosyl-L-methionine. Orthophosphate + Diphosphate + S-Adenosyl-L-methionine <=> ATP + L-Methionine + H2O (R00177, EC 2.5.1.6). Catalysed by S-adenosylmethionine synthetase: E7T10_15605.
L-Tryptophan <=> 7-Chloro-L-tryptophan. L-Tryptophan + FADH2 + Cl- + Oxygen + H+ <=> 7-Chloro-L-tryptophan + FAD + 2 H2O (R09570, EC 1.14.19.9). Catalysed by tryptophan 7-halogenase: E7T10_08940, E7T10_13035, E7T10_13040, E7T10_13050.
Chorismate <=> Prephenate (R01715, EC 5.4.99.5). Catalysed by chorismate mutase / prephenate dehydratase: E7T10_08690.
Prephenate <=> Phenylpyruvate. Prephenate <=> Phenylpyruvate + H2O + CO2 (R01373, EC 4.2.1.51). Catalysed by prephenate dehydratase: E7T10_08685; chorismate mutase / prephenate dehydratase: E7T10_08690.
Phenylpyruvate <=> L-Phenylalanine. L-Phenylalanine + 2-Oxoglutarate <=> Phenylpyruvate + L-Glutamate (R00694, EC 2.6.1.1, 2.6.1.9). Catalysed by aspartate aminotransferase: E7T10_10385; histidinol-phosphate aminotransferase: E7T10_03845.
L-Arogenate <=> L-Phenylalanine. L-Arogenate <=> L-Phenylalanine + H2O + CO2 (R00691, EC 4.2.1.51). Catalysed by prephenate dehydratase: E7T10_08685; chorismate mutase / prephenate dehydratase: E7T10_08690.
L-Glutamate + L-Cysteine => gamma-L-Glutamyl-L-cysteine. ATP + L-Glutamate + L-Cysteine <=> ADP + Orthophosphate + gamma-L-Glutamyl-L-cysteine (R00894, EC 6.3.2.2). Catalysed by glutamate---cysteine ligase: E7T10_14320.
trans,trans-Farnesyl diphosphate <=> di-trans,poly-cis-Undecaprenyl diphosphate. trans,trans-Farnesyl diphosphate + 8 Isopentenyl diphosphate <=> di-trans,poly-cis-Undecaprenyl diphosphate + 8 Diphosphate (R06447, EC 2.5.1.31). Catalysed by undecaprenyl diphosphate synthase: uppS (E7T10_09265).
trans,trans-Farnesyl diphosphate <=> all-trans-Octaprenyl diphosphate. trans,trans-Farnesyl diphosphate + 5 Isopentenyl diphosphate <=> all-trans-Octaprenyl diphosphate + 5 Diphosphate (R09248, EC 2.5.1.90). Catalysed by octaprenyl-diphosphate synthase: E7T10_12380.
Acyl-carrier protein + Malonyl-CoA <=> Malonyl-[acyl-carrier protein]. Malonyl-CoA + Acyl-carrier protein <=> CoA + Malonyl-[acyl-carrier protein] (R01626, EC 2.3.1.39). Catalysed by [acyl-carrier-protein] S-malonyltransferase: fabD (E7T10_08715).
Acetyl-CoA <=> Malonyl-CoA. ATP + Acetyl-CoA + HCO3- <=> ADP + Orthophosphate + Malonyl-CoA (R00742, EC 6.4.1.2). Catalysed by acetyl-CoA carboxylase, biotin carboxylase subunit: accC (E7T10_08065); acetyl-CoA carboxylase carboxyl transferase subunit alpha: E7T10_11140; acetyl-CoA carboxylase carboxyl transferase subunit beta: E7T10_03990; acetyl-CoA carboxylase biotin carboxyl carrier protein: accB (E7T10_08070).
Acetate <=> Acetyl-CoA. ATP + Acetate + CoA <=> AMP + Diphosphate + Acetyl-CoA (R00235, EC 6.2.1.1). Catalysed by acetyl-CoA synthetase: acs (E7T10_00185).
cis-beta-D-Glucosyl-2-hydroxycinnamate <=> cis-2-Hydroxycinnamate. cis-beta-D-Glucosyl-2-hydroxycinnamate + H2O <=> cis-2-Hydroxycinnamate + D-Glucose (R04998, EC 3.2.1.21). Catalysed by beta-glucosidase: E7T10_13025, E7T10_14665.
Acetaldehyde <=> Acetate. Acetaldehyde + NADP+ + H2O <=> Acetate + NADPH + H+ (R00711, EC 1.2.1.-). Catalysed by aldehyde dehydrogenase: E7T10_04505.
Malonyl-CoA <=> Dodecanoyl-[acyl-carrier protein]. Malonyl-CoA + Acetyl-CoA <=> Dodecanoyl-[acyl-carrier protein] (R11671). Catalysed by 3-oxoacyl-[acyl-carrier protein] reductase: E7T10_03450, E7T10_06295, fabG (E7T10_08720); enoyl-[acyl-carrier protein] reductase I: E7T10_00455; [acyl-carrier-protein] S-malonyltransferase: fabD.
L-Aspartate <=> Oxaloacetate. L-Aspartate + 2-Oxoglutarate <=> Oxaloacetate + L-Glutamate (R00355, EC 2.6.1.1). Catalysed by aspartate aminotransferase: E7T10_10385.
Pyruvate <=> Phosphoenolpyruvate. ATP + Pyruvate <=> ADP + Phosphoenolpyruvate (R00200, EC 2.7.1.40). Catalysed by pyruvate kinase: pyk (E7T10_12810).
Pyruvate <=> Acetyl-CoA. Pyruvate + CoA + NAD+ <=> Acetyl-CoA + CO2 + NADH + H+ (R00209, EC 1.2.1.104). Catalysed by pyruvate dehydrogenase E1 component subunit alpha: pdhA (E7T10_10140); pyruvate dehydrogenase E1 component subunit beta: E7T10_10135; dihydrolipoyl dehydrogenase: lpdA; pyruvate dehydrogenase E2 component (dihydrolipoyllysine-residue acetyltransferase): E7T10_10125.
Oxaloacetate <=> Phosphoenolpyruvate. GTP + Oxaloacetate <=> GDP + Phosphoenolpyruvate + CO2 (R00431, EC 4.1.1.32). Catalysed by phosphoenolpyruvate carboxykinase (GTP): E7T10_08225.
Oxaloacetate <=> Phosphoenolpyruvate. ITP + Oxaloacetate <=> IDP + Phosphoenolpyruvate + CO2 (R00726, EC 4.1.1.32). Catalysed by phosphoenolpyruvate carboxykinase (GTP): E7T10_08225.
4-Coumarate <=> 4-Hydroxystyrene. 4-Coumarate <=> 4-Hydroxystyrene + CO2 (R02952, EC 4.1.1.102). Catalysed by flavin prenyltransferase: E7T10_06895.
Sinapyl alcohol <=> Syringyl lignin (R03919, EC 1.11.1.21). Catalysed by catalase-peroxidase: katG (E7T10_02580).
Dopamine <=> 3,4-Dihydroxyphenylacetaldehyde. Dopamine + H2O + Oxygen <=> 3,4-Dihydroxyphenylacetaldehyde + Ammonia + Hydrogen peroxide (R04300, EC 1.4.3.4). Catalysed by monoamine oxidase: E7T10_00340.
L-Tyrosine <=> 3-(4-Hydroxyphenyl)pyruvate. L-Tyrosine + 2-Oxoglutarate <=> 3-(4-Hydroxyphenyl)pyruvate + L-Glutamate (R00734, EC 2.6.1.1, 2.6.1.9). Catalysed by aspartate aminotransferase: E7T10_10385; histidinol-phosphate aminotransferase: E7T10_03845.
Coniferyl alcohol <=> Guaiacyl lignin (R02596, EC 1.11.1.21). Catalysed by catalase-peroxidase: katG.
4-Coumaryl alcohol <=> p-Hydroxyphenyl lignin (R04007, EC 1.11.1.21). Catalysed by catalase-peroxidase: katG.
all-trans-Neurosporene <=> beta-Zeacarotene (R04801, EC 5.5.1.19). Catalysed by lycopene beta-cyclase: crtY.
Dimethylallyl diphosphate <=> tRNA containing 6-isopentenyladenosine. Dimethylallyl diphosphate + tRNA adenine <=> Diphosphate + tRNA containing 6-isopentenyladenosine (R01122, EC 2.5.1.75). Catalysed by tRNA dimethylallyltransferase: miaA (E7T10_10035).
Dimethylallyl diphosphate <=> 1-Hydroxy-2-methyl-2-butenyl 4-diphosphate. Dimethylallyl diphosphate + 2 Oxidized ferredoxin + H2O <=> 1-Hydroxy-2-methyl-2-butenyl 4-diphosphate + 2 Reduced ferredoxin + 2 H+ (R08210, EC 1.17.7.4). Catalysed by 4-hydroxy-3-methylbut-2-en-1-yl diphosphate reductase: ispH.
Menaquinone <=> Menaquinol. Menaquinone + H+ + NADH <=> Menaquinol + NAD+ (R02964, EC 1.6.5.2). Catalysed by NAD(P)H dehydrogenase (quinone): wrbA (E7T10_10195).
Isochorismate <=> Salicylate. Isochorismate <=> Salicylate + Pyruvate (R06602, EC 4.2.99.21). Catalysed by isochorismate pyruvate lyase: E7T10_08960.
Phylloquinol <=> Phylloquinone. Phylloquinone + NADH + H+ <=> Phylloquinol + NAD+ (R03816, EC 1.6.5.2). Catalysed by NAD(P)H dehydrogenase (quinone): wrbA.
2-Oxoglutarate <=> Succinyl-CoA. 2-Oxoglutarate + CoA + NAD+ <=> Succinyl-CoA + CO2 + NADH + H+ (R08549, EC 1.2.1.105). Catalysed by 2-oxoglutarate dehydrogenase E1 component: E7T10_00900; dihydrolipoyl dehydrogenase: lpdA; 2-oxoglutarate dehydrogenase E2 component (dihydrolipoamide succinyltransferase): odhB (E7T10_00895).
L-Glutamate <=> 2-Oxoglutarate. 2 L-Glutamate + NADP+ <=> L-Glutamine + 2-Oxoglutarate + NADPH + H+ (R00114, EC 1.4.1.13). Catalysed by glutamate synthase (NADPH) large chain: gltB (E7T10_14705); glutamate synthase (NADPH) small chain: E7T10_14700.
L-Glutamate <=> L-Glutamyl 5-phosphate. ATP + L-Glutamate <=> ADP + L-Glutamyl 5-phosphate (R00239, EC 2.7.2.11). Catalysed by glutamate 5-kinase: E7T10_14675.
L-Glutamate <=> N-Acetyl-L-glutamate. Acetyl-CoA + L-Glutamate <=> CoA + N-Acetyl-L-glutamate (R00259, EC 2.3.1.1). Catalysed by glutamate N-acetyltransferase / amino-acid N-acetyltransferase: argJ (E7T10_01795).
N-Acetyl-L-glutamate <=> N-Acetyl-L-glutamate 5-phosphate. ATP + N-Acetyl-L-glutamate <=> ADP + N-Acetyl-L-glutamate 5-phosphate (R02649, EC 2.7.2.8). Catalysed by acetylglutamate kinase: argB (E7T10_02365).
Uroporphyrinogen I <=> Coproporphyrinogen I. Uroporphyrinogen I <=> Coproporphyrinogen I + 4 CO2 (R04972, EC 4.1.1.37). Catalysed by uroporphyrinogen decarboxylase: E7T10_01655.
Heme <=> Heme O. Heme + H2O + trans,trans-Farnesyl diphosphate <=> Heme O + Diphosphate (R07411, EC 2.5.1.141). Catalysed by heme o synthase: E7T10_14525.
Heme O <=> Heme A. Heme O + H2O + 2 Acceptor <=> Heme A + 2 Reduced acceptor (R07412, EC 1.17.99.9). Catalysed by heme a synthase: E7T10_09585.
3-Phospho-D-glycerate <=> 3-Phospho-D-glyceroyl phosphate. ATP + 3-Phospho-D-glycerate <=> ADP + 3-Phospho-D-glyceroyl phosphate (R01512, EC 2.7.2.3). Catalysed by phosphoglycerate kinase: E7T10_05760.
3-Phospho-D-glycerate <=> 3-Phosphonooxypyruvate. 3-Phospho-D-glycerate + NAD+ <=> 3-Phosphonooxypyruvate + NADH + H+ (R01513, EC 1.1.1.95). Catalysed by D-3-phosphoglycerate dehydrogenase / 2-oxoglutarate reductase: serA (E7T10_06830).
L-Serine <=> Pyruvate. L-Serine <=> Pyruvate + Ammonia (R00220, EC 4.3.1.19). Catalysed by threonine dehydratase: E7T10_02060, E7T10_03915, ilvA (E7T10_14050).
O-Phospho-L-serine <=> 3-Phosphonooxypyruvate. O-Phospho-L-serine + 2-Oxoglutarate <=> 3-Phosphonooxypyruvate + L-Glutamate (R04173, EC 2.6.1.52). Catalysed by phosphoserine aminotransferase: E7T10_05725.
L-Serine <=> L-Cysteine. L-Serine + Hydrogen sulfide <=> L-Cysteine + H2O (R00891, EC 4.2.1.22). Catalysed by cystathionine beta-synthase: E7T10_07750.
L-Serine <=> L-Cystathionine. L-Serine + L-Homocysteine <=> L-Cystathionine + H2O (R01290, EC 4.2.1.22). Catalysed by cystathionine beta-synthase: E7T10_07750.
L-Cystathionine <=> L-Cysteine. L-Cystathionine + H2O <=> L-Cysteine + Ammonia + 2-Oxobutanoate (R01001, EC 4.4.1.1). Catalysed by cystathionine gamma-lyase: E7T10_07755.
L-Cystathionine <=> L-Homocysteine. L-Cystathionine + H2O <=> L-Homocysteine + Ammonia + Pyruvate (R01286, EC 4.4.1.13). Catalysed by cysteine-S-conjugate beta-lyase: metC (E7T10_09790).
L-Homocysteine <=> L-Methionine. 5-Methyltetrahydrofolate + L-Homocysteine <=> Tetrahydrofolate + L-Methionine (R00946, EC 2.1.1.13). Catalysed by 5-methyltetrahydrofolate--homocysteine methyltransferase: metH (E7T10_08125), E7T10_08130.
2-(2'-Methylthio)ethylmalic acid <=> 3-(2'-Methylthio)ethylmalic acid (R08620, EC 4.2.1.170). Catalysed by 3-isopropylmalate/(R)-2-methylmalate dehydratase large subunit: leuC.
2-Oxo-5-methylthiopentanoic acid <=> Homomethionine. 2-Oxo-5-methylthiopentanoic acid + L-Amino acid <=> Homomethionine + 2-Oxo acid (R08622, EC 2.6.1.-). Catalysed by branched-chain amino acid aminotransferase: E7T10_05985.
L-Homocysteine <=> L-Methionine. 5-Methyltetrahydropteroyltri-L-glutamate + L-Homocysteine <=> Tetrahydropteroyltri-L-glutamate + L-Methionine (R04405, EC 2.1.1.14). Catalysed by 5-methyltetrahydropteroyltriglutamate--homocysteine methyltransferase: E7T10_12925.
2-Phospho-D-glycerate <=> Phosphoenolpyruvate. 2-Phospho-D-glycerate <=> Phosphoenolpyruvate + H2O (R00658, EC 4.2.1.11). Catalysed by enolase 1/2/3: E7T10_10150.
2-Phospho-D-glycerate <=> 3-Phospho-D-glycerate (R01518, EC 5.4.2.11). Catalysed by 2,3-bisphosphoglycerate-dependent phosphoglycerate mutase: gpmA (E7T10_15620).
Ammonia <=> L-Glutamine. L-Glutamine + H2O <=> L-Glutamate + Ammonia (R00256, EC 3.5.1.2, 6.3.5.5). Catalysed by carbamoyl-phosphate synthase large subunit: carB; carbamoyl-phosphate synthase small subunit: E7T10_14660; phosphoribosylformylglycinamidine synthase subunit PurQ / glutaminase: purQ (E7T10_13810).
L-Proline <=> (S)-1-Pyrroline-5-carboxylate. L-Proline + NAD+ <=> (S)-1-Pyrroline-5-carboxylate + NADH + H+ (R01248, EC 1.5.1.2). Catalysed by pyrroline-5-carboxylate reductase: E7T10_05965.
L-Proline <=> (S)-1-Pyrroline-5-carboxylate. L-Proline + NADP+ <=> (S)-1-Pyrroline-5-carboxylate + NADPH + H+ (R01251, EC 1.5.1.2). Catalysed by pyrroline-5-carboxylate reductase: E7T10_05965.
L-Proline <=> (S)-1-Pyrroline-5-carboxylate. L-Proline + Quinone <=> (S)-1-Pyrroline-5-carboxylate + Hydroquinone (R01253, EC 1.5.5.2). Catalysed by RHH-type transcriptional regulator, proline utilization regulon repressor / proline dehydrogenase / delta 1-pyrroline-5-carboxylate dehydrogenase: putA (E7T10_02255).
ATP + Glycerol <=> ADP + sn-Glycerol 3-phosphate (R00847, EC 2.7.1.30). Catalysed by glycerol kinase: glpK (E7T10_02055).
Phosphatidate <=> CDP-diacylglycerol. CTP + Phosphatidate <=> Diphosphate + CDP-diacylglycerol (R01799, EC 2.7.7.41). Catalysed by phosphatidate cytidylyltransferase: E7T10_09270.
Phosphatidate <=> 1-Acyl-sn-glycerol 3-phosphate. Phosphatidate + CoA <=> 1-Acyl-sn-glycerol 3-phosphate + Acyl-CoA (R02241, EC 2.3.1.51). Catalysed by 1-acyl-sn-glycerol-3-phosphate acyltransferase: E7T10_03860, E7T10_10465.
ADP <=> ATP. ATP + NDP <=> ADP + Nucleoside triphosphate (R00331, EC 2.7.4.6). Catalysed by nucleoside-diphosphate kinase: E7T10_07830.
L-Glutamate 5-semialdehyde <=> L-Glutamyl 5-phosphate. L-Glutamate 5-semialdehyde + Orthophosphate + NADP+ <=> L-Glutamyl 5-phosphate + NADPH + H+ (R03313, EC 1.2.1.41). Catalysed by glutamate-5-semialdehyde dehydrogenase: E7T10_14680.
N-Acetyl-L-glutamate 5-semialdehyde <=> N-Acetyl-L-glutamate 5-phosphate. N-Acetyl-L-glutamate 5-semialdehyde + Orthophosphate + NADP+ <=> N-Acetyl-L-glutamate 5-phosphate + NADPH + H+ (R03443, EC 1.2.1.38). Catalysed by N-acetyl-gamma-glutamyl-phosphate reductase: argC (E7T10_09605).
L-Ornithine <=> Putrescine. L-Ornithine <=> Putrescine + CO2 (R00670, EC 4.1.1.17). Catalysed by ornithine decarboxylase: E7T10_00420.
